AGORA2 Escherichia coli DEC2C: Tryptophan metabolism
Organism: Escherichia coli DEC2C
18 reactions and 26 genes.

- 5-hydroxy-L-tryptophan + H+ → CO2 + Serotonin in the cytosol. 5-Hydroxy-L-Tryptophan Decarboxy-Lyase (EC 4.1.1.28), encoded by WP_001005586.1 or BF07_RS03355.
- 5-hydroxykynurenine + H+ → 5-Hydroxykynurenamine + CO2 in the cytosol. 5-Hydroxykynurenamine Decarboxy-Lyase (EC 4.1.1.28), encoded by WP_001005586.1 or BF07_RS03355.
- 2 Acetyl-CoA ⇌ Acetoacetyl-CoA + CoA in the cytosol. Acetyl Coenzyme A C-Acetyltransferase (EC 2.3.1.9), encoded by (BF07_RS03995 or BF07_RS11840 or BF07_RS12395) or (BF07_RS03995 or WP_000656017.1 or WP_000786553.1 or BF07_RS12395 or BF07_RS09485 or BF07_RS11840).
- chorismate + L-glutamine → anthranilate + L-glutamate + H+ + Pyruvate in the cytosol. anthranilate synthase (EC 4.1.3.27), encoded by 868140.3.1438_2_5.peg or 868140.3.1439_1.peg.
- anthranilate + 5-Phospho-alpha-D-ribose 1-diphosphate → Diphosphate + N-(5-Phospho-D-ribosyl)anthranilate in the cytosol. anthranilate phosphoribosyltransferase (EC 2.4.2.18), encoded by 868140.3.1438_2_5.peg.
- N-(5-Phospho-D-ribosyl)anthranilate ⇌ 1-(2-Carboxyphenylamino)-1-deoxy-D-ribulose 5-phosphate in the cytosol. phosphoribosylanthranilate isomerase (EC 5.3.1.24), encoded by 868140.3.1437_9_6.peg.
- 1-(2-Carboxyphenylamino)-1-deoxy-D-ribulose 5-phosphate + H+ → C-(3-Indolyl)-glycerol 3-phosphate + CO2 + H2O in the cytosol. indole-3-glycerol-phosphate synthase (EC 4.1.1.48), encoded by 868140.3.1437_9_6.peg.
- C-(3-Indolyl)-glycerol 3-phosphate + L-serine → Glyceraldehyde 3-phosphate + H2O + L-tryptophan in the cytosol. tryptophan synthase (indoleglycerol phosphate) (EC 4.2.1.20), encoded by 868140.3.1435_10.peg or 868140.3.1436_11.peg.
- C-(3-Indolyl)-glycerol 3-phosphate ⇌ Glyceraldehyde 3-phosphate + Indole in the cytosol. (1S,2R)-1-C-(indol-3-yl)glycerol 3-phosphate (EC 4.2.1.20), encoded by (BF07_RS17730 and BF07_RS17735) or BF07_RS22640.
- Indole + L-serine → H2O + L-tryptophan in the cytosol. tryptophan synthase (indole) (EC 4.2.1.122, 4.2.1.20), encoded by (BF07_RS17730 and BF07_RS17735) or BF07_RS22640.
- H+ + L-tryptophan → CO2 + Tryptamine in the cytosol. L-Tryptophan Decarboxy-Lyase (EC 4.1.1.28), encoded by BF07_RS03355 or WP_001005586.1.
- O2 + L-tryptophan → CO2 + H2O + Indole-3-acetamide in the cytosol. Tryptophan 2-monooxygenase (EC 1.13.12.3), no gene assigned.
- H2O + L-tryptophan → Indole + Ammonium + Pyruvate in the cytosol. Tryptophanase (L-tryptophan) irreversible, no gene assigned.
- chorismate + Ammonium → anthranilate + H2O + H+ + Pyruvate in the cytosol. anthranilate synthase 2 (EC 4.1.3.27), encoded by (BF07_RS17720 and BF07_RS17715) or (BF07_RS22735 or WP_000052190.1).
- 5-(beta-Formylethyl)-4,6-dihydroxypicolinate + H2O + NADP+ ⇌ 5-(beta-Carboxyethyl)-4,6-dihydroxypicolinate + 2 H+ + NADPH in the cytosol. 5-(2-Formylethyl)-4,6-dihydroxypicolinate: NADP+ Oxidoreductase, encoded by WP_001289165.1 or WP_000799949.1 or BF07_RS06355.
- 5-(beta-Formylethyl)-4,6-dihydroxypicolinate + H2O + NAD+ ⇌ 5-(beta-Carboxyethyl)-4,6-dihydroxypicolinate + 2 H+ + NADH in the cytosol. 5-(2-Formylethyl)-4,6-dihydroxypicolinate: NAD+ Oxidoreductase, encoded by BF07_RS06355 or WP_000799949.1 or WP_001289165.1.
- 2 3-hydroxyanthranilate + 4 O2 → Cinnavalininate + 2 Hydrogen peroxide + 4 H+ + 2 superoxide in the cytosol. Catalase (EC 1.11.1.6), encoded by BF07_RS15085 or BF07_RS03445.
- cis,cis-2-amino-3-(3-oxoprop-1-enyl)but-2-enedioate + H+ → 2-aminomuconate 6-semialdehyde(1-) + CO2 in the cytosol. Picolinic Acid Decarboxylase (EC 4.1.1.45), encoded by WP_001265681.1.